Pathway: Metabolic pathways - Staphylococcus aureus subsp. aureus LGA251 (MRSA) (part 1 of 6)
KEGG pathway suf01100
Organism: Staphylococcus aureus subsp. aureus LGA251 (MRSA) (Prokaryotes > Bacteria > Bacilli > Staphylococcus)
The steps and any description are KEGG's general ones. This genome's genes are matched to them by orthology.
Class: Pathway map

Fatty acid biosynthesis, elongation (module M00083, complete in this genome)
Step 1: Acetyl-[acyl-carrier protein] + Malonyl-[acyl-carrier protein] <=> Acetoacetyl-[acp]. Acetyl-[acyl-carrier protein] + Malonyl-[acyl-carrier protein] <=> Acetoacetyl-[acp] + CO2 + Acyl-carrier protein (R04355, EC 2.3.1.179). Catalysed by 3-oxoacyl-[acyl-carrier-protein] synthase II: fabF (SARLGA251_09010).
Step 2: Acetoacetyl-[acp] <=> (3R)-3-Hydroxybutanoyl-[acyl-carrier protein]. (3R)-3-Hydroxybutanoyl-[acyl-carrier protein] + NADP+ <=> Acetoacetyl-[acp] + NADPH + H+ (R04533, EC 1.1.1.100). Catalysed by 3-oxoacyl-[acyl-carrier protein] reductase: fabG (SARLGA251_11420), SARLGA251_11910.
Step 3: (3R)-3-Hydroxybutanoyl-[acyl-carrier protein] <=> But-2-enoyl-[acyl-carrier protein]. (3R)-3-Hydroxybutanoyl-[acyl-carrier protein] <=> But-2-enoyl-[acyl-carrier protein] + H2O (R04428, EC 4.2.1.59). Catalysed by 3-hydroxyacyl-[acyl-carrier-protein] dehydratase: fabZ (SARLGA251_19000).
Step 4: But-2-enoyl-[acyl-carrier protein] <=> Butyryl-[acp]. Butyryl-[acp] + NAD+ <=> But-2-enoyl-[acyl-carrier protein] + NADH + H+ (R04429, EC 1.3.1.9). Catalysed by enoyl-[acyl-carrier protein] reductase I: fabI (SARLGA251_09260). Alternatively: Butyryl-[acp] + NADP+ <=> But-2-enoyl-[acyl-carrier protein] + NADPH + H+ (R04430, EC 1.3.1.10). Catalysed by enoyl-[acyl-carrier protein] reductase I: fabI.
Step 5: Butyryl-[acp] + Malonyl-[acyl-carrier protein] <=> 3-Oxohexanoyl-[acp]. Butyryl-[acp] + Malonyl-[acyl-carrier protein] <=> 3-Oxohexanoyl-[acp] + CO2 + Acyl-carrier protein (R04952, EC 2.3.1.179). Catalysed by 3-oxoacyl-[acyl-carrier-protein] synthase II: fabF.
Step 6: 3-Oxohexanoyl-[acp] <=> (3R)-3-Hydroxyhexanoyl-[acyl-carrier protein]. (3R)-3-Hydroxyhexanoyl-[acyl-carrier protein] + NADP+ <=> 3-Oxohexanoyl-[acp] + NADPH + H+ (R04953, EC 1.1.1.100). Catalysed by 3-oxoacyl-[acyl-carrier protein] reductase: fabG, SARLGA251_11910.
Step 7: (3R)-3-Hydroxyhexanoyl-[acyl-carrier protein] <=> trans-Hex-2-enoyl-[acp]. (3R)-3-Hydroxyhexanoyl-[acyl-carrier protein] <=> trans-Hex-2-enoyl-[acp] + H2O (R04954, EC 4.2.1.59). Catalysed by 3-hydroxyacyl-[acyl-carrier-protein] dehydratase: fabZ.
Step 8: trans-Hex-2-enoyl-[acp] <=> Hexanoyl-[acp]. Hexanoyl-[acp] + NAD+ <=> trans-Hex-2-enoyl-[acp] + NADH + H+ (R04955, EC 1.3.1.9). Catalysed by enoyl-[acyl-carrier protein] reductase I: fabI. Alternatively: Hexanoyl-[acp] + NADP+ <=> trans-Hex-2-enoyl-[acp] + NADPH + H+ (R04956, EC 1.3.1.10). Catalysed by enoyl-[acyl-carrier protein] reductase I: fabI.
Step 9: Hexanoyl-[acp] + Malonyl-[acyl-carrier protein] <=> 3-Oxooctanoyl-[acp]. Hexanoyl-[acp] + Malonyl-[acyl-carrier protein] <=> 3-Oxooctanoyl-[acp] + CO2 + Acyl-carrier protein (R04957, EC 2.3.1.179). Catalysed by 3-oxoacyl-[acyl-carrier-protein] synthase II: fabF.
Step 10: 3-Oxooctanoyl-[acp] <=> (3R)-3-Hydroxyoctanoyl-[acyl-carrier protein]. (3R)-3-Hydroxyoctanoyl-[acyl-carrier protein] + NADP+ <=> 3-Oxooctanoyl-[acp] + NADPH + H+ (R04536, EC 1.1.1.100). Catalysed by 3-oxoacyl-[acyl-carrier protein] reductase: fabG, SARLGA251_11910.
Step 11: (3R)-3-Hydroxyoctanoyl-[acyl-carrier protein] <=> trans-Oct-2-enoyl-[acp]. (3R)-3-Hydroxyoctanoyl-[acyl-carrier protein] <=> trans-Oct-2-enoyl-[acp] + H2O (R04537, EC 4.2.1.59). Catalysed by 3-hydroxyacyl-[acyl-carrier-protein] dehydratase: fabZ.
Step 12: trans-Oct-2-enoyl-[acp] <=> Octanoyl-[acp]. Octanoyl-[acp] + NAD+ <=> trans-Oct-2-enoyl-[acp] + NADH + H+ (R04958, EC 1.3.1.9). Catalysed by enoyl-[acyl-carrier protein] reductase I: fabI. Alternatively: Octanoyl-[acp] + NADP+ <=> trans-Oct-2-enoyl-[acp] + NADPH + H+ (R04959, EC 1.3.1.10). Catalysed by enoyl-[acyl-carrier protein] reductase I: fabI.
Step 13: Octanoyl-[acp] + Malonyl-[acyl-carrier protein] <=> 3-Oxodecanoyl-[acp]. Octanoyl-[acp] + Malonyl-[acyl-carrier protein] <=> 3-Oxodecanoyl-[acp] + CO2 + Acyl-carrier protein (R04960, EC 2.3.1.179). Catalysed by 3-oxoacyl-[acyl-carrier-protein] synthase II: fabF.
Step 14: 3-Oxodecanoyl-[acp] <=> (3R)-3-Hydroxydecanoyl-[acyl-carrier protein]. (3R)-3-Hydroxydecanoyl-[acyl-carrier protein] + NADP+ <=> 3-Oxodecanoyl-[acp] + NADPH (R04534, EC 1.1.1.100). Catalysed by 3-oxoacyl-[acyl-carrier protein] reductase: fabG, SARLGA251_11910.
Step 15: (3R)-3-Hydroxydecanoyl-[acyl-carrier protein] <=> trans-Dec-2-enoyl-[acp]. (3R)-3-Hydroxydecanoyl-[acyl-carrier protein] <=> trans-Dec-2-enoyl-[acp] + H2O (R04535, EC 4.2.1.59). Catalysed by 3-hydroxyacyl-[acyl-carrier-protein] dehydratase: fabZ.
Step 16: trans-Dec-2-enoyl-[acp] <=> Decanoyl-[acp]. Decanoyl-[acp] + NAD+ <=> trans-Dec-2-enoyl-[acp] + NADH + H+ (R04961, EC 1.3.1.9). Catalysed by enoyl-[acyl-carrier protein] reductase I: fabI. Alternatively: Decanoyl-[acp] + NADP+ <=> trans-Dec-2-enoyl-[acp] + NADPH + H+ (R04962, EC 1.3.1.10). Catalysed by enoyl-[acyl-carrier protein] reductase I: fabI.
Step 17: Decanoyl-[acp] + Malonyl-[acyl-carrier protein] <=> 3-Oxododecanoyl-[acp]. Decanoyl-[acp] + Malonyl-[acyl-carrier protein] <=> 3-Oxododecanoyl-[acp] + CO2 + Acyl-carrier protein (R04963, EC 2.3.1.179). Catalysed by 3-oxoacyl-[acyl-carrier-protein] synthase II: fabF.
Step 18: 3-Oxododecanoyl-[acp] <=> (3R)-3-Hydroxydodecanoyl-[acyl-carrier protein]. (3R)-3-Hydroxydodecanoyl-[acyl-carrier protein] + NADP+ <=> 3-Oxododecanoyl-[acp] + NADPH + H+ (R04964, EC 1.1.1.100). Catalysed by 3-oxoacyl-[acyl-carrier protein] reductase: fabG, SARLGA251_11910.
Step 19: (3R)-3-Hydroxydodecanoyl-[acyl-carrier protein] <=> trans-Dodec-2-enoyl-[acp]. (3R)-3-Hydroxydodecanoyl-[acyl-carrier protein] <=> trans-Dodec-2-enoyl-[acp] + H2O (R04965, EC 4.2.1.59). Catalysed by 3-hydroxyacyl-[acyl-carrier-protein] dehydratase: fabZ.
Step 20: trans-Dodec-2-enoyl-[acp] <=> Dodecanoyl-[acyl-carrier protein]. Dodecanoyl-[acyl-carrier protein] + NAD+ <=> trans-Dodec-2-enoyl-[acp] + NADH + H+ (R04724, EC 1.3.1.9). Catalysed by enoyl-[acyl-carrier protein] reductase I: fabI. Alternatively: Dodecanoyl-[acyl-carrier protein] + NADP+ <=> trans-Dodec-2-enoyl-[acp] + NADPH + H+ (R04725, EC 1.3.1.10). Catalysed by enoyl-[acyl-carrier protein] reductase I: fabI.
Step 21: Dodecanoyl-[acyl-carrier protein] + Malonyl-[acyl-carrier protein] <=> 3-Oxotetradecanoyl-[acp]. Dodecanoyl-[acyl-carrier protein] + Malonyl-[acyl-carrier protein] <=> 3-Oxotetradecanoyl-[acp] + CO2 + Acyl-carrier protein (R04726, EC 2.3.1.179). Catalysed by 3-oxoacyl-[acyl-carrier-protein] synthase II: fabF.
Step 22: 3-Oxotetradecanoyl-[acp] <=> (3R)-3-Hydroxytetradecanoyl-[acyl-carrier protein]. (3R)-3-Hydroxytetradecanoyl-[acyl-carrier protein] + NADP+ <=> 3-Oxotetradecanoyl-[acp] + NADPH + H+ (R04566, EC 1.1.1.100). Catalysed by 3-oxoacyl-[acyl-carrier protein] reductase: fabG, SARLGA251_11910.
Step 23: (3R)-3-Hydroxytetradecanoyl-[acyl-carrier protein] <=> trans-Tetradec-2-enoyl-[acp]. (3R)-3-Hydroxytetradecanoyl-[acyl-carrier protein] <=> trans-Tetradec-2-enoyl-[acp] + H2O (R04568, EC 4.2.1.59). Catalysed by 3-hydroxyacyl-[acyl-carrier-protein] dehydratase: fabZ.
Step 24: trans-Tetradec-2-enoyl-[acp] <=> Tetradecanoyl-[acp]. Tetradecanoyl-[acp] + NAD+ <=> trans-Tetradec-2-enoyl-[acp] + NADH + H+ (R04966, EC 1.3.1.9). Catalysed by enoyl-[acyl-carrier protein] reductase I: fabI. Alternatively: Tetradecanoyl-[acp] + NADP+ <=> trans-Tetradec-2-enoyl-[acp] + NADPH + H+ (R04967, EC 1.3.1.10). Catalysed by enoyl-[acyl-carrier protein] reductase I: fabI.
Step 25: Tetradecanoyl-[acp] + Malonyl-[acyl-carrier protein] <=> 3-Oxohexadecanoyl-[acp]. Tetradecanoyl-[acp] + Malonyl-[acyl-carrier protein] <=> 3-Oxohexadecanoyl-[acp] + CO2 + Acyl-carrier protein (R04968, EC 2.3.1.179). Catalysed by 3-oxoacyl-[acyl-carrier-protein] synthase II: fabF.
Step 26: 3-Oxohexadecanoyl-[acp] <=> (3R)-3-Hydroxypalmitoyl-[acyl-carrier protein]. (3R)-3-Hydroxypalmitoyl-[acyl-carrier protein] + NADP+ <=> 3-Oxohexadecanoyl-[acp] + NADPH + H+ (R04543, EC 1.1.1.100). Catalysed by 3-oxoacyl-[acyl-carrier protein] reductase: fabG, SARLGA251_11910.
Step 27: (3R)-3-Hydroxypalmitoyl-[acyl-carrier protein] <=> trans-Hexadec-2-enoyl-[acp]. (3R)-3-Hydroxypalmitoyl-[acyl-carrier protein] <=> trans-Hexadec-2-enoyl-[acp] + H2O (R04544, EC 4.2.1.59). Catalysed by 3-hydroxyacyl-[acyl-carrier-protein] dehydratase: fabZ.
Step 28: trans-Hexadec-2-enoyl-[acp] <=> Hexadecanoyl-[acp]. Hexadecanoyl-[acp] + NAD+ <=> trans-Hexadec-2-enoyl-[acp] + NADH + H+ (R04969, EC 1.3.1.9). Catalysed by enoyl-[acyl-carrier protein] reductase I: fabI. Alternatively: Hexadecanoyl-[acp] + NADP+ <=> trans-Hexadec-2-enoyl-[acp] + NADPH + H+ (R04970, EC 1.3.1.10). Catalysed by enoyl-[acyl-carrier protein] reductase I: fabI.

Citrate cycle (TCA cycle, Krebs cycle) (module M00009, complete in this genome)
Step 1: Acetyl-CoA + Oxaloacetate <=> Citrate. Citrate + CoA <=> Acetyl-CoA + H2O + Oxaloacetate (R00351, EC 2.3.3.5). Catalysed by 2-methylcitrate synthase: citZ (SARLGA251_15870).
Step 2: Citrate <=> Isocitrate. Citrate <=> cis-Aconitate + H2O (R01325, EC 4.2.1.3). Catalysed by aconitate hydratase A / 2-methylisocitrate dehydratase: citB (SARLGA251_12580). Then: Isocitrate <=> cis-Aconitate + H2O (R01900, EC 4.2.1.3). Catalysed by aconitate hydratase A / 2-methylisocitrate dehydratase: citB. Alternatively: Citrate <=> Isocitrate (R01324, EC 4.2.1.3). Catalysed by aconitate hydratase A / 2-methylisocitrate dehydratase: citB.
Step 3: Isocitrate <=> 2-Oxoglutarate. Isocitrate + NADP+ <=> Oxalosuccinate + NADPH + H+ (R01899, EC 1.1.1.42). Catalysed by isocitrate dehydrogenase: citC (SARLGA251_15860). Then: Oxalosuccinate <=> 2-Oxoglutarate + CO2 (R00268, EC 1.1.1.42). Catalysed by isocitrate dehydrogenase: citC. Alternatively: Isocitrate + NADP+ <=> 2-Oxoglutarate + CO2 + NADPH + H+ (R00267, EC 1.1.1.42). Catalysed by isocitrate dehydrogenase: citC.
Step 4: 2-Oxoglutarate + Enzyme N6-(lipoyl)lysine => [Dihydrolipoyllysine-residue succinyltransferase] S-succinyldihydrolipoyllysine. 2-Oxoglutarate + Thiamin diphosphate <=> 3-Carboxy-1-hydroxypropyl-ThPP + CO2 (R00621, EC 1.2.4.2). Catalysed by 2-oxoglutarate dehydrogenase E1 component: odhA (SARLGA251_13300). Then: 3-Carboxy-1-hydroxypropyl-ThPP + Enzyme N6-(lipoyl)lysine <=> [Dihydrolipoyllysine-residue succinyltransferase] S-succinyldihydrolipoyllysine + Thiamin diphosphate (R03316, EC 1.2.4.2). Catalysed by 2-oxoglutarate dehydrogenase E1 component: odhA. Alternatively: 2-Oxoglutarate + Enzyme N6-(lipoyl)lysine <=> [Dihydrolipoyllysine-residue succinyltransferase] S-succinyldihydrolipoyllysine + CO2 (R01700, EC 1.2.4.2). Catalysed by 2-oxoglutarate dehydrogenase E1 component: odhA.
Step 5: [Dihydrolipoyllysine-residue succinyltransferase] S-succinyldihydrolipoyllysine => Succinyl-CoA + Enzyme N6-(dihydrolipoyl)lysine. Succinyl-CoA + Enzyme N6-(dihydrolipoyl)lysine <=> CoA + [Dihydrolipoyllysine-residue succinyltransferase] S-succinyldihydrolipoyllysine (R02570, EC 2.3.1.61). Catalysed by 2-oxoglutarate dehydrogenase E2 component (dihydrolipoamide succinyltransferase): odhB (SARLGA251_13290).
Step 6: Enzyme N6-(dihydrolipoyl)lysine <=> Enzyme N6-(lipoyl)lysine. Enzyme N6-(dihydrolipoyl)lysine + NAD+ <=> Enzyme N6-(lipoyl)lysine + NADH + H+ (R07618, EC 1.8.1.4). Catalysed by dihydrolipoyl dehydrogenase: pdhD (SARLGA251_10090), bfmBC (SARLGA251_14250).
- Alternative to steps 4-5: 2-Oxoglutarate <=> Succinyl-CoA. 2 Reduced ferredoxin + Succinyl-CoA + CO2 + 2 H+ <=> 2 Oxidized ferredoxin + 2-Oxoglutarate + CoA (R01197, EC 1.2.7.11, 1.2.7.3). Catalysed by 2-oxoglutarate/2-oxoacid ferredoxin oxidoreductase subunit alpha: SARLGA251_12000; 2-oxoglutarate/2-oxoacid ferredoxin oxidoreductase subunit beta: SARLGA251_12010.
Step 7: Succinyl-CoA <=> Succinate. ATP + Succinate + CoA <=> ADP + Orthophosphate + Succinyl-CoA (R00405, EC 6.2.1.5). Catalysed by succinyl-CoA synthetase alpha subunit: SARLGA251_11570; succinyl-CoA synthetase beta subunit: SARLGA251_11560.
Step 8: Succinate <=> Fumarate. Quinone + Succinate <=> Hydroquinone + Fumarate (R02164, EC 1.3.5.1). Catalysed by succinate dehydrogenase flavoprotein subunit: sdhA (SARLGA251_10600); succinate dehydrogenase iron-sulfur subunit: sdhB (SARLGA251_10610); succinate dehydrogenase cytochrome b subunit: sdhC (SARLGA251_10590).
Step 9: Fumarate <=> (S)-Malate. (S)-Malate <=> Fumarate + H2O (R01082, EC 4.2.1.2). Catalysed by fumarate hydratase, class II: citG (SARLGA251_17340).
Step 10: (S)-Malate <=> Oxaloacetate. (S)-Malate + Quinone <=> Oxaloacetate + Hydroquinone (R00361, EC 1.1.5.4). Catalysed by malate dehydrogenase (quinone): mqo1 (SARLGA251_21510), mqo2 (SARLGA251_23800).

Tetrahydrofolate biosynthesis, GTP => THF (module M00126, complete in this genome)
Step 1: GTP <=> Formamidopyrimidine nucleoside triphosphate. GTP + H2O <=> Formamidopyrimidine nucleoside triphosphate (R00428, EC 3.5.4.16). Catalysed by GTP cyclohydrolase IB: SARLGA251_05020.
Step 2: Formamidopyrimidine nucleoside triphosphate <=> 2,5-Diaminopyrimidine nucleoside triphosphate. Formamidopyrimidine nucleoside triphosphate + H2O <=> 2,5-Diaminopyrimidine nucleoside triphosphate + Formate (R05046, EC 3.5.4.16). Catalysed by GTP cyclohydrolase IB: SARLGA251_05020.
Step 3: 2,5-Diaminopyrimidine nucleoside triphosphate <=> 2,5-Diamino-6-(5'-triphosphoryl-3',4'-trihydroxy-2'-oxopentyl)-amino-4-oxopyrimidine (R05048, EC 3.5.4.16). Catalysed by GTP cyclohydrolase IB: SARLGA251_05020.
Step 4: 2,5-Diamino-6-(5'-triphosphoryl-3',4'-trihydroxy-2'-oxopentyl)-amino-4-oxopyrimidine <=> 7,8-Dihydroneopterin 3'-triphosphate. 7,8-Dihydroneopterin 3'-triphosphate + H2O <=> 2,5-Diamino-6-(5'-triphosphoryl-3',4'-trihydroxy-2'-oxopentyl)-amino-4-oxopyrimidine (R04639, EC 3.5.4.16). Catalysed by GTP cyclohydrolase IB: SARLGA251_05020.
Step 5: 7,8-Dihydroneopterin 3'-triphosphate <=> Dihydroneopterin phosphate. Reaction R04638. No gene is listed for this step.
Step 6: Dihydroneopterin phosphate <=> 7,8-Dihydroneopterin. Reaction R04621. No gene is listed for this step.
- Alternative to steps 5-6: 7,8-Dihydroneopterin 3'-triphosphate <=> 7,8-Dihydroneopterin. 7,8-Dihydroneopterin 3'-triphosphate + 3 H2O <=> 7,8-Dihydroneopterin + 3 Orthophosphate (R04620, EC 3.1.3.1). Catalysed by alkaline phosphatase: phoB (SARLGA251_23990).
Step 7: 7,8-Dihydroneopterin <=> 6-(Hydroxymethyl)-7,8-dihydropterin. 7,8-Dihydroneopterin <=> Glycolaldehyde + 6-(Hydroxymethyl)-7,8-dihydropterin (R03504, EC 4.1.2.25). Catalysed by 7,8-dihydroneopterin aldolase/epimerase/oxygenase: folB (SARLGA251_04490).
Step 8: 6-(Hydroxymethyl)-7,8-dihydropterin <=> 6-Hydroxymethyl-7,8-dihydropterin diphosphate. ATP + 6-(Hydroxymethyl)-7,8-dihydropterin <=> AMP + 6-Hydroxymethyl-7,8-dihydropterin diphosphate (R03503, EC 2.7.6.3). Catalysed by 2-amino-4-hydroxy-6-hydroxymethyldihydropteridine diphosphokinase: folK (SARLGA251_04500).
Step 9: From the product of step 7: 6-(Hydroxymethyl)-7,8-dihydropterin <=> Dihydropteroate. 6-(Hydroxymethyl)-7,8-dihydropterin + 4-Aminobenzoate <=> Dihydropteroate + H2O (R03066, EC 2.5.1.15). Catalysed by dihydropteroate synthase: folP (SARLGA251_04480).
Step 10: From the product of step 8: 6-Hydroxymethyl-7,8-dihydropterin diphosphate <=> Dihydropteroate. 6-Hydroxymethyl-7,8-dihydropterin diphosphate + 4-Aminobenzoate <=> Diphosphate + Dihydropteroate (R03067, EC 2.5.1.15). Catalysed by dihydropteroate synthase: folP.
Step 11: Dihydropteroate <=> Dihydrofolate. ATP + Dihydropteroate + L-Glutamate <=> ADP + Orthophosphate + Dihydrofolate (R02237, EC 6.3.2.12, 6.3.2.17). Catalysed by dihydrofolate synthase / folylpolyglutamate synthase: folC (SARLGA251_15560).
Step 12: Dihydrofolate <=> Tetrahydrofolate. Tetrahydrofolate + NAD+ <=> Dihydrofolate + NADH + H+ (R00936, EC 1.5.1.3). Catalysed by dihydrofolate reductase: dfrB (SARLGA251_13420). Alternatively: Tetrahydrofolate + NADP+ <=> Dihydrofolate + NADPH + H+ (R00939, EC 1.5.1.3). Catalysed by dihydrofolate reductase: dfrB.

Pentose phosphate pathway (Pentose phosphate cycle) (module M00004, complete in this genome)
Step 1: beta-D-Glucose 6-phosphate <=> D-Glucono-1,5-lactone 6-phosphate. beta-D-Glucose 6-phosphate + NADP+ <=> D-Glucono-1,5-lactone 6-phosphate + NADPH + H+ (R02736, EC 1.1.1.363, 1.1.1.49). Catalysed by glucose-6-phosphate 1-dehydrogenase: zwf (SARLGA251_14130). Alternatively: beta-D-Glucose 6-phosphate + NAD+ <=> D-Glucono-1,5-lactone 6-phosphate + NADH + H+ (R10907, EC 1.1.1.363). Catalysed by glucose-6-phosphate 1-dehydrogenase: zwf.
Step 2: D-Glucono-1,5-lactone 6-phosphate <=> 6-Phospho-D-gluconate. D-Glucono-1,5-lactone 6-phosphate + H2O <=> 6-Phospho-D-gluconate (R02035, EC 3.1.1.31). Catalysed by 6-phosphogluconolactonase: SARLGA251_18060.
Step 3: 6-Phospho-D-gluconate <=> D-Ribulose 5-phosphate. 6-Phospho-D-gluconate + NADP+ <=> D-Ribulose 5-phosphate + CO2 + NADPH + H+ (R01528, EC 1.1.1.44). Catalysed by 6-phosphogluconate dehydrogenase: gnd (SARLGA251_14180). Alternatively: 6-Phospho-D-gluconate + NAD+ <=> D-Ribulose 5-phosphate + CO2 + NADH + H+ (R10221, EC 1.1.1.343). Catalysed by 6-phosphogluconate dehydrogenase: gnd.
Step 4: D-Ribulose 5-phosphate <=> D-Xylulose 5-phosphate (R01529, EC 5.1.3.1). Catalysed by ribulose-phosphate 3-epimerase: SARLGA251_11330.
Step 5: From the product of step 3: D-Ribulose 5-phosphate <=> D-Ribose 5-phosphate. D-Ribose 5-phosphate <=> D-Ribulose 5-phosphate (R01056, EC 5.3.1.6). Catalysed by ribose 5-phosphate isomerase A: SARLGA251_21190.
Step 6: D-Ribose 5-phosphate + D-Xylulose 5-phosphate <=> Sedoheptulose 7-phosphate + D-Glyceraldehyde 3-phosphate. Sedoheptulose 7-phosphate + D-Glyceraldehyde 3-phosphate <=> D-Ribose 5-phosphate + D-Xylulose 5-phosphate (R01641, EC 2.2.1.1). Catalysed by transketolase: SARLGA251_12510.
Step 7: Sedoheptulose 7-phosphate + D-Glyceraldehyde 3-phosphate <=> D-Erythrose 4-phosphate + D-Fructose 6-phosphate (R08575, EC 2.2.1.2). Catalysed by transaldolase: SARLGA251_16680.
Step 8: D-Erythrose 4-phosphate + D-Xylulose 5-phosphate <=> D-Fructose 6-phosphate + D-Glyceraldehyde 3-phosphate. D-Fructose 6-phosphate + D-Glyceraldehyde 3-phosphate <=> D-Erythrose 4-phosphate + D-Xylulose 5-phosphate (R01067, EC 2.2.1.1). Catalysed by transketolase: SARLGA251_12510.
Step 9: D-Fructose 6-phosphate <=> alpha-D-Glucose 6-phosphate. alpha-D-Glucose 6-phosphate <=> D-Fructose 6-phosphate (R13199, EC 5.3.1.9). Catalysed by glucose-6-phosphate isomerase: SARLGA251_08800.
Step 10: alpha-D-Glucose 6-phosphate <=> beta-D-Glucose 6-phosphate (R02739, EC 5.3.1.9). Catalysed by glucose-6-phosphate isomerase: SARLGA251_08800.

De novo purine biosynthesis, PRPP + glutamine => IMP (module M00048, complete in this genome)
Step 1: 5-Phospho-alpha-D-ribose 1-diphosphate + L-Glutamine <=> 5-Phosphoribosylamine. 5-Phosphoribosylamine + Diphosphate + L-Glutamate <=> L-Glutamine + 5-Phospho-alpha-D-ribose 1-diphosphate + H2O (R01072, EC 2.4.2.14). Catalysed by amidophosphoribosyltransferase: purF (SARLGA251_09840).
Step 2: 5-Phosphoribosylamine <=> 5'-Phosphoribosylglycinamide. ATP + 5-Phosphoribosylamine + Glycine <=> ADP + Orthophosphate + 5'-Phosphoribosylglycinamide (R04144, EC 6.3.4.13). Catalysed by phosphoribosylamine---glycine ligase: purD (SARLGA251_09880).
Step 3: 5'-Phosphoribosylglycinamide <=> 5'-Phosphoribosyl-N-formylglycinamide. 10-Formyltetrahydrofolate + 5'-Phosphoribosylglycinamide <=> Tetrahydrofolate + 5'-Phosphoribosyl-N-formylglycinamide (R04325, EC 2.1.2.2). Catalysed by phosphoribosylglycinamide formyltransferase 1: purN (SARLGA251_09860).
Step 4: 5'-Phosphoribosyl-N-formylglycinamide <=> 2-(Formamido)-N1-(5'-phosphoribosyl)acetamidine. ATP + 5'-Phosphoribosyl-N-formylglycinamide + L-Glutamine + H2O <=> ADP + Orthophosphate + 2-(Formamido)-N1-(5'-phosphoribosyl)acetamidine + L-Glutamate (R04463, EC 6.3.5.3). Catalysed by phosphoribosylformylglycinamidine synthase subunit PurS: SARLGA251_09810; phosphoribosylformylglycinamidine synthase subunit PurQ / glutaminase: purQ (SARLGA251_09820); phosphoribosylformylglycinamidine synthase subunit PurL: purL (SARLGA251_09830).
Step 5: 2-(Formamido)-N1-(5'-phosphoribosyl)acetamidine <=> Aminoimidazole ribotide. ATP + 2-(Formamido)-N1-(5'-phosphoribosyl)acetamidine <=> ADP + Orthophosphate + Aminoimidazole ribotide (R04208, EC 6.3.3.1). Catalysed by phosphoribosylformylglycinamidine cyclo-ligase: purM (SARLGA251_09850).
Step 6: Aminoimidazole ribotide <=> 5-Carboxyamino-1-(5-phospho-D-ribosyl)imidazole. ATP + Aminoimidazole ribotide + HCO3- <=> ADP + Orthophosphate + 5-Carboxyamino-1-(5-phospho-D-ribosyl)imidazole (R07404, EC 6.3.4.18). Catalysed by 5-(carboxyamino)imidazole ribonucleotide synthase: purK (SARLGA251_09790).
Step 7: 5-Carboxyamino-1-(5-phospho-D-ribosyl)imidazole <=> 1-(5-Phospho-D-ribosyl)-5-amino-4-imidazolecarboxylate (R07405, EC 5.4.99.18). Catalysed by 5-(carboxyamino)imidazole ribonucleotide mutase: purE (SARLGA251_09780).
Step 8: 1-(5-Phospho-D-ribosyl)-5-amino-4-imidazolecarboxylate <=> 1-(5'-Phosphoribosyl)-5-amino-4-(N-succinocarboxamide)-imidazole. ATP + 1-(5-Phospho-D-ribosyl)-5-amino-4-imidazolecarboxylate + L-Aspartate <=> ADP + Orthophosphate + 1-(5'-Phosphoribosyl)-5-amino-4-(N-succinocarboxamide)-imidazole (R04591, EC 6.3.2.6). Catalysed by phosphoribosylaminoimidazole-succinocarboxamide synthase: purC (SARLGA251_09800).
Step 9: 1-(5'-Phosphoribosyl)-5-amino-4-(N-succinocarboxamide)-imidazole <=> 1-(5'-Phosphoribosyl)-5-amino-4-imidazolecarboxamide. 1-(5'-Phosphoribosyl)-5-amino-4-(N-succinocarboxamide)-imidazole <=> Fumarate + 1-(5'-Phosphoribosyl)-5-amino-4-imidazolecarboxamide (R04559, EC 4.3.2.2). Catalysed by adenylosuccinate lyase: purB (SARLGA251_17930).
Step 10: 1-(5'-Phosphoribosyl)-5-amino-4-imidazolecarboxamide <=> 1-(5'-Phosphoribosyl)-5-formamido-4-imidazolecarboxamide. 10-Formyltetrahydrofolate + 1-(5'-Phosphoribosyl)-5-amino-4-imidazolecarboxamide <=> Tetrahydrofolate + 1-(5'-Phosphoribosyl)-5-formamido-4-imidazolecarboxamide (R04560, EC 2.1.2.3). Catalysed by phosphoribosylaminoimidazolecarboxamide formyltransferase / IMP cyclohydrolase: purH (SARLGA251_09870).
Step 11: 1-(5'-Phosphoribosyl)-5-formamido-4-imidazolecarboxamide <=> IMP. IMP + H2O <=> 1-(5'-Phosphoribosyl)-5-formamido-4-imidazolecarboxamide (R01127, EC 3.5.4.10). Catalysed by phosphoribosylaminoimidazolecarboxamide formyltransferase / IMP cyclohydrolase: purH.

Glycolysis (Embden-Meyerhof pathway), glucose => pyruvate (module M00001, complete in this genome)
Step 1: alpha-D-Glucose <=> alpha-D-Glucose 6-phosphate. ATP + alpha-D-Glucose <=> ADP + alpha-D-Glucose 6-phosphate (R01786, EC 2.7.1.2). Catalysed by glucokinase: glkA (SARLGA251_14530).
Step 2: alpha-D-Glucose 6-phosphate <=> D-Fructose 6-phosphate. Reaction R13199 (SARLGA251_08800), as in step 9 of module M00004.
Step 3: D-Fructose 6-phosphate <=> D-Fructose 1,6-bisphosphate. ATP + D-Fructose 6-phosphate <=> ADP + D-Fructose 1,6-bisphosphate (R00756, EC 2.7.1.11). Catalysed by 6-phosphofructokinase 1: pfkA (SARLGA251_15900).
Step 4: D-Fructose 1,6-bisphosphate <=> Glycerone phosphate + D-Glyceraldehyde 3-phosphate (R01068, EC 4.1.2.13). Catalysed by fructose-bisphosphate aldolase, class I: fda (SARLGA251_23790); fructose-bisphosphate aldolase, class II: SARLGA251_19260.
Step 5: Glycerone phosphate <=> D-Glyceraldehyde 3-phosphate. D-Glyceraldehyde 3-phosphate <=> Glycerone phosphate (R01015, EC 5.3.1.1). Catalysed by triosephosphate isomerase (TIM): tpiA (SARLGA251_07080).
Step 6: D-Glyceraldehyde 3-phosphate <=> 3-Phospho-D-glyceroyl phosphate. D-Glyceraldehyde 3-phosphate + Orthophosphate + NAD+ <=> 3-Phospho-D-glyceroyl phosphate + NADH + H+ (R01061, EC 1.2.1.12, 1.2.1.59). Catalysed by glyceraldehyde 3-phosphate dehydrogenase (phosphorylating): gap1 (SARLGA251_07060); glyceraldehyde-3-phosphate dehydrogenase (NAD(P)+) (phosphorylating): gap2 (SARLGA251_15790). Alternatively: D-Glyceraldehyde 3-phosphate + Orthophosphate + NADP+ <=> 3-Phospho-D-glyceroyl phosphate + NADPH + H+ (R01063, EC 1.2.1.59). Catalysed by glyceraldehyde-3-phosphate dehydrogenase (NAD(P)+) (phosphorylating): gap2.
Step 7: 3-Phospho-D-glyceroyl phosphate <=> 3-Phospho-D-glycerate. ATP + 3-Phospho-D-glycerate <=> ADP + 3-Phospho-D-glyceroyl phosphate (R01512, EC 2.7.2.3). Catalysed by phosphoglycerate kinase: pgk (SARLGA251_07070).
Step 8: 3-Phospho-D-glycerate <=> 2-Phospho-D-glycerate. 2-Phospho-D-glycerate <=> 3-Phospho-D-glycerate (R01518, EC 5.4.2.11, 5.4.2.12). Catalysed by 2,3-bisphosphoglycerate-dependent phosphoglycerate mutase: SARLGA251_03370, SARLGA251_21980; 2,3-bisphosphoglycerate-independent phosphoglycerate mutase: pgm (SARLGA251_07090).
Step 9: 2-Phospho-D-glycerate <=> Phosphoenolpyruvate. 2-Phospho-D-glycerate <=> Phosphoenolpyruvate + H2O (R00658, EC 4.2.1.11). Catalysed by enolase 1/2/3: eno (SARLGA251_07100).
Step 10: Phosphoenolpyruvate <=> Pyruvate. ATP + Pyruvate <=> ADP + Phosphoenolpyruvate (R00200, EC 2.7.1.40). Catalysed by pyruvate kinase: pyk (SARLGA251_15890).

Methionine biosynthesis, aspartate => homoserine => methionine (module M00017, complete in this genome)
Step 1: L-Aspartate <=> 4-Phospho-L-aspartate. ATP + L-Aspartate <=> ADP + 4-Phospho-L-aspartate (R00480, EC 2.7.2.4). Catalysed by aspartate kinase: SARLGA251_12360, lysC (SARLGA251_13090).
Step 2: 4-Phospho-L-aspartate <=> L-Aspartate 4-semialdehyde. L-Aspartate 4-semialdehyde + Orthophosphate + NADP+ <=> 4-Phospho-L-aspartate + NADPH + H+ (R02291, EC 1.2.1.11). Catalysed by aspartate-semialdehyde dehydrogenase: asd (SARLGA251_13100).
Step 3: L-Aspartate 4-semialdehyde <=> L-Homoserine. L-Homoserine + NAD+ <=> L-Aspartate 4-semialdehyde + NADH + H+ (R01773, EC 1.1.1.3). Catalysed by homoserine dehydrogenase: SARLGA251_12370. Alternatively: L-Homoserine + NADP+ <=> L-Aspartate 4-semialdehyde + NADPH + H+ (R01775, EC 1.1.1.3). Catalysed by homoserine dehydrogenase: SARLGA251_12370.
Step 4: L-Homoserine <=> O-Succinyl-L-homoserine. Succinyl-CoA + L-Homoserine <=> CoA + O-Succinyl-L-homoserine (R01777, EC 2.3.1.46). Catalysed by homoserine O-acetyltransferase/O-succinyltransferase: SARLGA251_00120.
Step 5: O-Succinyl-L-homoserine <=> L-Cystathionine. O-Succinyl-L-homoserine + L-Cysteine <=> L-Cystathionine + Succinate (R03260, EC 2.5.1.48). Catalysed by cystathionine gamma-synthase: SARLGA251_03210.
Step 6: From the product of step 3: L-Homoserine <=> O-Phospho-L-homoserine. ATP + L-Homoserine <=> ADP + O-Phospho-L-homoserine (R01771, EC 2.7.1.39). Catalysed by homoserine kinase: thrB (SARLGA251_12390).
Step 7: O-Phospho-L-homoserine <=> L-Cystathionine. Reaction R13363. No gene is listed for this step.
Step 8: L-Cystathionine <=> L-Homocysteine. L-Cystathionine + H2O <=> L-Homocysteine + Ammonia + Pyruvate (R01286, EC 4.4.1.13). Catalysed by cysteine-S-conjugate beta-lyase: SARLGA251_03200.
Step 9: L-Homocysteine <=> L-Methionine. 5-Methyltetrahydrofolate + L-Homocysteine <=> Tetrahydrofolate + L-Methionine (R00946, EC 2.1.1.13). Catalysed by methionine synthase / methylenetetrahydrofolate reductase (NADH): SARLGA251_03190. Alternatively: 5-Methyltetrahydropteroyltri-L-glutamate + L-Homocysteine <=> Tetrahydropteroyltri-L-glutamate + L-Methionine (R04405, EC 2.1.1.14). Catalysed by 5-methyltetrahydropteroyltriglutamate--homocysteine methyltransferase: metE (SARLGA251_03180).

Riboflavin biosynthesis, plants and bacteria, GTP => riboflavin/FMN/FAD (module M00125, complete in this genome)
Step 1: GTP <=> 2,5-Diamino-6-(5-phospho-D-ribosylamino)pyrimidin-4(3H)-one. GTP + 4 H2O <=> Formate + 2,5-Diamino-6-(5-phospho-D-ribosylamino)pyrimidin-4(3H)-one + 2 Orthophosphate (R00425, EC 3.5.4.25). Catalysed by 3,4-dihydroxy 2-butanone 4-phosphate synthase / GTP cyclohydrolase II: ribA (SARLGA251_16560).
Step 2: 2,5-Diamino-6-(5-phospho-D-ribosylamino)pyrimidin-4(3H)-one <=> 5-Amino-6-(5'-phosphoribosylamino)uracil. 2,5-Diamino-6-(5-phospho-D-ribosylamino)pyrimidin-4(3H)-one + H2O <=> 5-Amino-6-(5'-phosphoribosylamino)uracil + Ammonia (R03459, EC 3.5.4.26). Catalysed by diaminohydroxyphosphoribosylaminopyrimidine deaminase / 5-amino-6-(5-phosphoribosylamino)uracil reductase: ribD (SARLGA251_16580).
Step 3: 5-Amino-6-(5'-phosphoribosylamino)uracil <=> 5-Amino-6-(5'-phospho-D-ribitylamino)uracil. 5-Amino-6-(5'-phospho-D-ribitylamino)uracil + NADP+ <=> 5-Amino-6-(5'-phosphoribosylamino)uracil + NADPH + H+ (R03458, EC 1.1.1.193). Catalysed by diaminohydroxyphosphoribosylaminopyrimidine deaminase / 5-amino-6-(5-phosphoribosylamino)uracil reductase: ribD.
Step 4: 5-Amino-6-(5'-phospho-D-ribitylamino)uracil <=> 5-Amino-6-(1-D-ribitylamino)uracil. 5-Amino-6-(5'-phospho-D-ribitylamino)uracil + H2O <=> 5-Amino-6-(1-D-ribitylamino)uracil + Orthophosphate (R07280, EC 3.1.3.104). Catalysed by 5-amino-6-(5-phospho-D-ribitylamino)uracil phosphatase: SARLGA251_08890.
Step 5: New starting compound: D-Ribulose 5-phosphate <=> L-3,4-Dihydroxybutan-2-one 4-phosphate. D-Ribulose 5-phosphate <=> L-3,4-Dihydroxybutan-2-one 4-phosphate + Formate (R07281, EC 4.1.99.12). Catalysed by 3,4-dihydroxy 2-butanone 4-phosphate synthase / GTP cyclohydrolase II: ribA.
Step 6: 5-Amino-6-(1-D-ribitylamino)uracil + L-3,4-Dihydroxybutan-2-one 4-phosphate <=> 6,7-Dimethyl-8-(D-ribityl)lumazine. 5-Amino-6-(1-D-ribitylamino)uracil + L-3,4-Dihydroxybutan-2-one 4-phosphate <=> 6,7-Dimethyl-8-(D-ribityl)lumazine + 2 H2O + Orthophosphate (R04457, EC 2.5.1.78). Catalysed by 6,7-dimethyl-8-ribityllumazine synthase: ribH (SARLGA251_16550).
Step 7: 6,7-Dimethyl-8-(D-ribityl)lumazine <=> Riboflavin. 2 6,7-Dimethyl-8-(D-ribityl)lumazine <=> Riboflavin + 5-Amino-6-(1-D-ribitylamino)uracil (R00066, EC 2.5.1.9). Catalysed by riboflavin synthase: ribE (SARLGA251_16570).
Step 8: Riboflavin <=> FMN. ATP + Riboflavin <=> ADP + FMN (R00549, EC 2.7.1.26). Catalysed by riboflavin kinase / FMN adenylyltransferase: SARLGA251_11830.
Step 9: FMN <=> FAD. ATP + FMN <=> Diphosphate + FAD (R00161, EC 2.7.7.2). Catalysed by riboflavin kinase / FMN adenylyltransferase: SARLGA251_11830.

Gluconeogenesis, oxaloacetate => fructose-6P (module M00003, complete in this genome)
Step 1: Oxaloacetate <=> Phosphoenolpyruvate. ATP + Oxaloacetate <=> ADP + Phosphoenolpyruvate + CO2 (R00341, EC 4.1.1.49). Catalysed by phosphoenolpyruvate carboxykinase (ATP): pckA (SARLGA251_16750).
Step 2: Phosphoenolpyruvate <=> 2-Phospho-D-glycerate. Reaction R00658 (eno), as in step 9 of module M00001.
Step 3: 2-Phospho-D-glycerate <=> 3-Phospho-D-glycerate. Reaction R01518 (SARLGA251_03370, SARLGA251_21980, pgm), as in step 8 of module M00001.
Step 4: 3-Phospho-D-glycerate <=> 3-Phospho-D-glyceroyl phosphate. Reaction R01512 (pgk), as in step 7 of module M00001.
Step 5: 3-Phospho-D-glyceroyl phosphate <=> D-Glyceraldehyde 3-phosphate. Reaction R01061 (gap1, gap2), as in step 6 of module M00001. Alternatively: Reaction R01063 (gap2), as in step 6 of module M00001.
Step 6: D-Glyceraldehyde 3-phosphate <=> Glycerone phosphate. Reaction R01015 (tpiA), as in step 5 of module M00001.
Step 7: Glycerone phosphate + D-Glyceraldehyde 3-phosphate <=> D-Fructose 1,6-bisphosphate. Reaction R01068 (fda, SARLGA251_19260), as in step 4 of module M00001.
Step 8: D-Fructose 1,6-bisphosphate <=> D-Fructose 6-phosphate. D-Fructose 1,6-bisphosphate + H2O <=> D-Fructose 6-phosphate + Orthophosphate (R00762, EC 3.1.3.11). Catalysed by fructose-1,6-bisphosphatase III: fbp (SARLGA251_22910).

Menaquinone biosynthesis, chorismate (+ polyprenyl-PP) => menaquinol (module M00116, complete in this genome)
Step 1: Chorismate <=> Isochorismate (R01717, EC 5.4.4.2). Catalysed by menaquinone-specific isochorismate synthase: SARLGA251_09570.
